Cardiolipin Biosynthesis CL(18:2(9Z,12Z)/22:6(4Z,7Z,10Z,13Z,16Z,19Z)/18:1(9Z)/18:1(9Z)) (PW257552)

Organism: Homo sapiens
Category: Metabolic

Summary:
Cardiolipin (CL) is an important component of the inner mitochondrial membrane where it constitutes about 20% of the total lipid composition. It is essential for the optimal function of numerous enzymes that are involved in mitochondrial energy metabolism (Wikipedia). Cardiolipin biosynthesis occurs mainly in the mitochondria, but there also exists an alternative synthesis route for CDP-diacylglycerol that takes place in the endoplasmic reticulum. This second route may supplement this pathway. All membrane-localized enzymes are coloured dark green in the image. First, dihydroxyacetone phosphate (or glycerone phosphate) from glycolysis is used by the cytosolic enzyme glycerol-3-phosphate dehydrogenase [NAD(+)] to synthesize sn-glycerol 3-phosphate. Second, the mitochondrial outer membrane enzyme glycerol-3-phosphate acyltransferase esterifies an acyl-group to the sn-1 position of sn-glycerol 3-phosphate to form 1-acyl-sn-glycerol 3-phosphate (lysophosphatidic acid or LPA). Third, the enzyme 1-acyl-sn-glycerol-3-phosphate acyltransferase converts LPA into phosphatidic acid (PA or 1,2-diacyl-sn-glycerol 3-phosphate) by esterifying an acyl-group to the sn-2 position of the glycerol backbone. PA is then transferred to the inner mitochondrial membrane to continue cardiolipin synthesis. Fourth, magnesium-dependent phosphatidate cytidylyltransferase catalyzes the conversion of PA into CDP-diacylglycerol. Fifth, CDP-diacylglycerol--glycerol-3-phosphate 3-phosphatidyltransferase synthesizes phosphatidylglycerophosphate (PGP). Sixth, phosphatidylglycerophosphatase and protein-tyrosine phosphatase dephosphorylates PGP to form phosphatidylglycerol (PG). Last, cardiolipin synthase catalyzes the synthesis of cardiolipin by transferring a phosphatidyl group from a second CDP-diacylglycerol to PG. It requires a divalent metal cation cofactor.

Reactions among these elements:
1. Dihydroxyacetone phosphate + NADH => Glycerol 3-phosphate + NAD; enzyme: Glycerol-3-phosphate dehydrogenase [NAD(+)], cytoplasmic (GPD1)
2. Linoleoyl-CoA + Glycerol 3-phosphate => Coenzyme A + LysoPA(18:2(9Z,12Z)/0:0); enzyme: Glycerol-3-phosphate acyltransferase (GPAM), glycerol-3-phosphate acyltransferase
3. LysoPA(18:2(9Z,12Z)/0:0) + Docosahexaenoyl-CoA => PA(18:2(9Z,12Z)/22:6(4Z,7Z,10Z,13Z,16Z,19Z)) + Coenzyme A; enzyme: 1-Acyl-sn-glycerol-3-phosphate acyltransferase epsilon (AGPAT5)
4. Cytidine triphosphate + PA(18:2(9Z,12Z)/22:6(4Z,7Z,10Z,13Z,16Z,19Z)) => Pyrophosphate + CDP-DG(18:2(9Z,12Z)/22:6(4Z,7Z,10Z,13Z,16Z,19Z)); enzyme: Phosphatidate cytidylyltransferase 2 (CDS2)
5. CDP-DG(18:2(9Z,12Z)/22:6(4Z,7Z,10Z,13Z,16Z,19Z)) + Glycerol 3-phosphate => PGP(18:2(9Z,12Z)/22:6(4Z,7Z,10Z,13Z,16Z,19Z)) + Cytidine monophosphate; enzyme: CDP-diacylglycerol--glycerol-3-phosphate 3-phosphatidyltransferase, mitochondrial (PGS1)

Proteins:
Glycerol-3-phosphate dehydrogenase [NAD(+)], cytoplasmic (GPD1, P21695); 1-Acyl-sn-glycerol-3-phosphate acyltransferase epsilon (AGPAT5, Q9NUQ2); Phosphatidate cytidylyltransferase 2 (CDS2, O95674); CDP-diacylglycerol--glycerol-3-phosphate 3-phosphatidyltransferase, mitochondrial (PGS1, Q32NB8); Phosphatidylglycerophosphatase and protein-tyrosine phosphatase 1 (PTPMT1, Q8WUK0); Cardiolipin synthase (CRLS1, Q9UJA2); Glycerol-3-phosphate acyltransferase

Genes in the diagram:
GPAM

Metabolites:
CDP-DG(18:1(9Z)/18:1(9Z)); CDP-DG(18:2(9Z,12Z)/22:6(4Z,7Z,10Z,13Z,16Z,19Z)); Coenzyme A; Cytidine monophosphate; Cytidine triphosphate; Dihydroxyacetone phosphate; Docosahexaenoyl-CoA; Glycerol 3-phosphate; Hydrogen Ion; Linoleoyl-CoA; LysoPA(18:2(9Z,12Z)/0:0); NAD; NADH; PA(18:2(9Z,12Z)/22:6(4Z,7Z,10Z,13Z,16Z,19Z)); PG(16:0/16:0); PGP(18:2(9Z,12Z)/22:6(4Z,7Z,10Z,13Z,16Z,19Z)); Phosphate; Pyrophosphate; Water

References:
PMID 16678169, PMID 21173190, PMID 22409430, PMID 18238778, PMID 16460752